Pathway: Microbial metabolism in diverse environments - Streptomyces violaceus (part 1 of 3)
KEGG pathway sjn01120
Organism: Streptomyces violaceus (Prokaryotes > Bacteria > Actinomycetota > Streptomyces)
Genes are placed on KEGG's reference pathway by orthology. The organism may not use every step.
Class: Pathway map

Pentose phosphate pathway (Pentose phosphate cycle) (module M00004, complete in this genome):
1) beta-D-Glucose 6-phosphate <=> D-Glucono-1,5-lactone 6-phosphate. beta-D-Glucose 6-phosphate + NADP+ <=> D-Glucono-1,5-lactone 6-phosphate + NADPH + H+ (R02736, EC 1.1.1.363, 1.1.1.49). Catalysed by glucose-6-phosphate 1-dehydrogenase: zwf (RI060_06405), zwf (RI060_32525). Alternatively: beta-D-Glucose 6-phosphate + NAD+ <=> D-Glucono-1,5-lactone 6-phosphate + NADH + H+ (R10907, EC 1.1.1.363). Catalysed by glucose-6-phosphate 1-dehydrogenase: zwf.
2) D-Glucono-1,5-lactone 6-phosphate <=> 6-Phospho-D-gluconate. D-Glucono-1,5-lactone 6-phosphate + H2O <=> 6-Phospho-D-gluconate (R02035, EC 3.1.1.31). Catalysed by 6-phosphogluconolactonase: pgl (RI060_32515); 6-phosphogluconolactonase: RI060_02815.
3) 6-Phospho-D-gluconate <=> D-Ribulose 5-phosphate. 6-Phospho-D-gluconate + NADP+ <=> D-Ribulose 5-phosphate + CO2 + NADPH + H+ (R01528, EC 1.1.1.44). Catalysed by 6-phosphogluconate dehydrogenase: gndA (RI060_04355), gnd (RI060_06420), gnd (RI060_21100). Alternatively: 6-Phospho-D-gluconate + NAD+ <=> D-Ribulose 5-phosphate + CO2 + NADH + H+ (R10221, EC 1.1.1.343). Catalysed by 6-phosphogluconate dehydrogenase: gndA, gnd.
4) D-Ribulose 5-phosphate <=> D-Xylulose 5-phosphate (R01529, EC 5.1.3.1). Catalysed by ribulose-phosphate 3-epimerase: rpe (RI060_35190).
5) From the product of step 3: D-Ribulose 5-phosphate <=> D-Ribose 5-phosphate. D-Ribose 5-phosphate <=> D-Ribulose 5-phosphate (R01056, EC 5.3.1.6). Catalysed by ribose 5-phosphate isomerase B: RI060_27835, RI060_36565.
6) D-Ribose 5-phosphate + D-Xylulose 5-phosphate <=> Sedoheptulose 7-phosphate + D-Glyceraldehyde 3-phosphate. Sedoheptulose 7-phosphate + D-Glyceraldehyde 3-phosphate <=> D-Ribose 5-phosphate + D-Xylulose 5-phosphate (R01641, EC 2.2.1.1). Catalysed by transketolase: tkt (RI060_06395), RI060_07210, tkt (RI060_32535).
7) Sedoheptulose 7-phosphate + D-Glyceraldehyde 3-phosphate <=> D-Erythrose 4-phosphate + D-Fructose 6-phosphate (R08575, EC 2.2.1.2). Catalysed by transaldolase: tal (RI060_06400), tal (RI060_32530).
8) D-Erythrose 4-phosphate + D-Xylulose 5-phosphate <=> D-Fructose 6-phosphate + D-Glyceraldehyde 3-phosphate. D-Fructose 6-phosphate + D-Glyceraldehyde 3-phosphate <=> D-Erythrose 4-phosphate + D-Xylulose 5-phosphate (R01067, EC 2.2.1.1). Catalysed by transketolase: tkt, RI060_07210.
9) D-Fructose 6-phosphate <=> alpha-D-Glucose 6-phosphate. alpha-D-Glucose 6-phosphate <=> D-Fructose 6-phosphate (R13199, EC 5.3.1.9). Catalysed by glucose-6-phosphate isomerase: pgi (RI060_06415), pgi (RI060_32450).
10) alpha-D-Glucose 6-phosphate <=> beta-D-Glucose 6-phosphate (R02739, EC 5.3.1.9). Catalysed by glucose-6-phosphate isomerase: pgi.

Ectoine biosynthesis, aspartate => ectoine (module M00033, complete in this genome):
1) L-Aspartate <=> 4-Phospho-L-aspartate. ATP + L-Aspartate <=> ADP + 4-Phospho-L-aspartate (R00480, EC 2.7.2.4). Catalysed by aspartate kinase: RI060_18960.
2) 4-Phospho-L-aspartate <=> L-Aspartate 4-semialdehyde. L-Aspartate 4-semialdehyde + Orthophosphate + NADP+ <=> 4-Phospho-L-aspartate + NADPH + H+ (R02291, EC 1.2.1.11). Catalysed by aspartate-semialdehyde dehydrogenase: RI060_18955, RI060_27610.
3) L-Aspartate 4-semialdehyde <=> L-2,4-Diaminobutanoate. L-Glutamate + L-Aspartate 4-semialdehyde <=> 2-Oxoglutarate + L-2,4-Diaminobutanoate (R06977, EC 2.6.1.76). Catalysed by diaminobutyrate-2-oxoglutarate transaminase: RI060_10610, ectB (RI060_32990).
4) L-2,4-Diaminobutanoate <=> N(gamma)-Acetyldiaminobutyrate. L-2,4-Diaminobutanoate + Acetyl-CoA <=> N(gamma)-Acetyldiaminobutyrate + CoA (R06978, EC 2.3.1.178). Catalysed by L-2,4-diaminobutyric acid acetyltransferase: ectA (RI060_32995).
5) N(gamma)-Acetyldiaminobutyrate <=> Ectoine. N(gamma)-Acetyldiaminobutyrate <=> H2O + Ectoine (R06979, EC 4.2.1.108). Catalysed by L-ectoine synthase: RI060_32985.

Assimilatory sulfate reduction, sulfate => H2S (module M00176, complete in this genome):
1) Sulfate <=> Adenylyl sulfate. ATP + Sulfate <=> Diphosphate + Adenylyl sulfate (R00529, EC 2.7.7.4). Catalysed by sulfate adenylyltransferase subunit 1: RI060_05615, RI060_08750; sulfate adenylyltransferase subunit 2: cysD (RI060_05620), cysD (RI060_08745).
2) Adenylyl sulfate <=> 3'-Phosphoadenylyl sulfate. ATP + Adenylyl sulfate <=> ADP + 3'-Phosphoadenylyl sulfate (R00509, EC 2.7.1.25). Catalysed by adenylylsulfate kinase: cysC (RI060_05625), cysC (RI060_08740).
3) 3'-Phosphoadenylyl sulfate <=> Sulfite. Thioredoxin + 3'-Phosphoadenylyl sulfate <=> Thioredoxin disulfide + Sulfite + Adenosine 3',5'-bisphosphate (R02021, EC 1.8.4.8). Catalysed by phosphoadenosine phosphosulfate reductase: RI060_08735.
4) Sulfite <=> Hydrogen sulfide. Hydrogen sulfide + 3 NADP+ + 3 H2O <=> Sulfite + 3 NADPH + 3 H+ (R00858, EC 1.8.1.2). Catalysed by sulfite reductase (NADPH) flavoprotein alpha-component: RI060_09930. Alternatively: Hydrogen sulfide + 6 Oxidized ferredoxin + 3 H2O <=> Sulfite + 6 Reduced ferredoxin + 6 H+ (R00859, EC 1.8.7.1). Catalysed by sulfite reductase (ferredoxin): RI060_08725.

Phosphate acetyltransferase-acetate kinase pathway, acetyl-CoA => acetate (module M00579, complete in this genome):
1) Acetyl-CoA <=> Acetyl phosphate. Acetyl-CoA + Orthophosphate <=> CoA + Acetyl phosphate (R00230, EC 2.3.1.8). Catalysed by phosphate acetyltransferase: pta (RI060_12540).
2) Acetyl phosphate <=> Acetate. ATP + Acetate <=> ADP + Acetyl phosphate (R00315, EC 2.7.2.1). Catalysed by acetate kinase: RI060_12545.

CAM (Crassulacean acid metabolism), dark (module M00168, complete in this genome):
1) Phosphoenolpyruvate + CO2 <=> Oxaloacetate. Orthophosphate + Oxaloacetate <=> H2O + Phosphoenolpyruvate + CO2 (R00345, EC 4.1.1.31). Catalysed by phosphoenolpyruvate carboxylase: ppc (RI060_25085).
2) Oxaloacetate <=> (S)-Malate. (S)-Malate + NAD+ <=> Oxaloacetate + NADH + H+ (R00342, EC 1.1.1.37). Catalysed by malate dehydrogenase: RI060_15600.

Reductive citrate cycle (Arnon-Buchanan cycle) (module M00173, partly present):
1) Acetyl-CoA <=> Pyruvate. 2 Reduced ferredoxin + Acetyl-CoA + CO2 + 2 H+ <=> 2 Oxidized ferredoxin + Pyruvate + CoA (R01196, EC 1.2.7.11). Catalysed by 2-oxoglutarate/2-oxoacid ferredoxin oxidoreductase subunit alpha: RI060_16625; 2-oxoglutarate/2-oxoacid ferredoxin oxidoreductase subunit beta: RI060_16630.
2) Pyruvate <=> Phosphoenolpyruvate. ATP + Pyruvate + Orthophosphate <=> AMP + Phosphoenolpyruvate + Diphosphate (R00206, EC 2.7.9.1). Catalysed by pyruvate, orthophosphate dikinase: ppdK (RI060_28750), RI060_40085.
3) Phosphoenolpyruvate <=> Oxaloacetate. Reaction R00345 (ppc), as in step 1 of module M00168.
4) Oxaloacetate <=> (S)-Malate. Reaction R00342 (RI060_15600), as in step 2 of module M00168.
5) (S)-Malate <=> Fumarate. (S)-Malate <=> Fumarate + H2O (R01082, EC 4.2.1.2). Catalysed by fumarate hydratase, class I: RI060_14415; fumarate hydratase, class II: RI060_14430.
6) Fumarate <=> Succinate. Quinone + Succinate <=> Hydroquinone + Fumarate (R02164, EC 1.3.5.1). Catalysed by succinate dehydrogenase flavoprotein subunit: RI060_04105, RI060_14235, sdhA (RI060_15405); succinate dehydrogenase iron-sulfur subunit: RI060_04100, RI060_14240, RI060_15410; succinate dehydrogenase cytochrome b subunit: RI060_04110, sdhC (RI060_15395); succinate dehydrogenase membrane anchor subunit: RI060_15400.
7) Succinate <=> Succinyl-CoA. ATP + Succinate + CoA <=> ADP + Orthophosphate + Succinyl-CoA (R00405, EC 6.2.1.5). Catalysed by succinyl-CoA synthetase alpha subunit: sucD (RI060_06765), sucD (RI060_15675); succinyl-CoA synthetase beta subunit: sucC (RI060_06770), sucC (RI060_15680).
8) Succinyl-CoA <=> 2-Oxoglutarate. 2 Reduced ferredoxin + Succinyl-CoA + CO2 + 2 H+ <=> 2 Oxidized ferredoxin + 2-Oxoglutarate + CoA (R01197, EC 1.2.7.11, 1.2.7.3). Catalysed by 2-oxoglutarate/2-oxoacid ferredoxin oxidoreductase subunit alpha: RI060_16625; 2-oxoglutarate/2-oxoacid ferredoxin oxidoreductase subunit beta: RI060_16630.
9) 2-Oxoglutarate <=> Isocitrate. Isocitrate + NADP+ <=> 2-Oxoglutarate + CO2 + NADPH + H+ (R00267, EC 1.1.1.42). Catalysed by isocitrate dehydrogenase: RI060_05115.
10) Isocitrate <=> cis-Aconitate. Isocitrate <=> cis-Aconitate + H2O (R01900, EC 4.2.1.3). Catalysed by aconitate hydratase: acnA (RI060_09730).
11) cis-Aconitate <=> Citrate. Citrate <=> cis-Aconitate + H2O (R01325, EC 4.2.1.3). Catalysed by aconitate hydratase: acnA.
12) Citrate <=> (3S)-Citryl-CoA. Reaction R01322. No gene is listed for this step.
13) (3S)-Citryl-CoA <=> Oxaloacetate + Acetyl-CoA. Reaction R00354. No gene is listed for this step.

Reductive pentose phosphate cycle (Calvin cycle) (module M00165, partly present):
1) CO2 + D-Ribulose 1,5-bisphosphate <=> 3-Phospho-D-glycerate. Reaction R00024. No gene is listed for this step.
2) 3-Phospho-D-glycerate <=> 3-Phospho-D-glyceroyl phosphate. ATP + 3-Phospho-D-glycerate <=> ADP + 3-Phospho-D-glyceroyl phosphate (R01512, EC 2.7.2.3). Catalysed by phosphoglycerate kinase: RI060_32425.
3) 3-Phospho-D-glyceroyl phosphate <=> D-Glyceraldehyde 3-phosphate. D-Glyceraldehyde 3-phosphate + Orthophosphate + NAD+ <=> 3-Phospho-D-glyceroyl phosphate + NADH + H+ (R01061, EC 1.2.1.12). Catalysed by glyceraldehyde 3-phosphate dehydrogenase (phosphorylating): RI060_01070, gap (RI060_32420).
4) D-Glyceraldehyde 3-phosphate <=> Glycerone phosphate (R01015, EC 5.3.1.1). Catalysed by triosephosphate isomerase (TIM): tpiA (RI060_32430).
5) D-Glyceraldehyde 3-phosphate + Glycerone phosphate <=> D-Fructose 1,6-bisphosphate. D-Fructose 1,6-bisphosphate <=> Glycerone phosphate + D-Glyceraldehyde 3-phosphate (R01068, EC 4.1.2.13). Catalysed by fructose-bisphosphate aldolase, class II: fbaA (RI060_19155), RI060_38740.
6) D-Fructose 1,6-bisphosphate <=> D-Fructose 6-phosphate. D-Fructose 1,6-bisphosphate + H2O <=> D-Fructose 6-phosphate + Orthophosphate (R00762, EC 3.1.3.11). Catalysed by fructose-1,6-bisphosphatase II: glpX (RI060_14400).
7) D-Fructose 6-phosphate + D-Glyceraldehyde 3-phosphate <=> D-Erythrose 4-phosphate + D-Xylulose 5-phosphate. Reaction R01067 (tkt, RI060_07210), as in step 8 of module M00004.
8) D-Erythrose 4-phosphate + Glycerone phosphate <=> Sedoheptulose 1,7-bisphosphate. Sedoheptulose 1,7-bisphosphate <=> Glycerone phosphate + D-Erythrose 4-phosphate (R01829, EC 4.1.2.13). Catalysed by fructose-bisphosphate aldolase, class II: fbaA, RI060_38740.
9) From the product of step 7: D-Erythrose 4-phosphate + D-Fructose 6-phosphate <=> Sedoheptulose 7-phosphate + D-Glyceraldehyde 3-phosphate. Reaction R08575 (tal), as in step 7 of module M00004.
10) From the product of step 8: Sedoheptulose 1,7-bisphosphate <=> Sedoheptulose 7-phosphate. Reaction R01845. No gene is listed for this step.
11) Sedoheptulose 7-phosphate + D-Glyceraldehyde 3-phosphate <=> D-Ribose 5-phosphate + D-Xylulose 5-phosphate. Reaction R01641 (tkt, RI060_07210), as in step 6 of module M00004.
12) D-Ribose 5-phosphate <=> D-Ribulose 5-phosphate. Reaction R01056 (RI060_27835, RI060_36565), as in step 5 of module M00004.
13) From the product of step 11: D-Xylulose 5-phosphate <=> D-Ribulose 5-phosphate. Reaction R01529 (rpe), as in step 4 of module M00004.
14) D-Ribulose 5-phosphate <=> D-Ribulose 1,5-bisphosphate. Reaction R01523. No gene is listed for this step.

Lysine degradation, bacteria, L-lysine => glutarate => succinate/acetyl-CoA (module M00957, partly present):
1) L-Lysine <=> 5-Aminopentanamide. L-Lysine + Oxygen <=> 5-Aminopentanamide + CO2 + H2O (R00449, EC 1.13.12.2). Catalysed by lysine 2-monooxygenase: RI060_35240.
2) 5-Aminopentanamide <=> 5-Aminopentanoate. 5-Aminopentanamide + H2O <=> 5-Aminopentanoate + Ammonia (R02273, EC 3.5.1.30). Catalysed by 5-aminopentanamidase: RI060_35235.
3) 5-Aminopentanoate <=> 5-Oxopentanoate. 5-Aminopentanoate + 2-Oxoglutarate <=> 5-Oxopentanoate + L-Glutamate (R02274, EC 2.6.1.48). Catalysed by 4-aminobutyrate aminotransferase / (S)-3-amino-2-methylpropionate transaminase / 5-aminovalerate transaminase: gabT (RI060_11160).
4) 5-Oxopentanoate <=> Glutarate. 5-Oxopentanoate + NAD+ + H2O <=> Glutarate + NADH + H+ (R02401, EC 1.2.1.20). Catalysed by succinate-semialdehyde dehydrogenase / glutarate-semialdehyde dehydrogenase: RI060_15825, RI060_36680, RI060_39590, RI060_40450.
5) Glutarate + 2-Oxoglutarate <=> (S)-2-Hydroxyglutarate + Succinate. Reaction R12216. No gene is listed for this step.
6) (S)-2-Hydroxyglutarate <=> 2-Oxoglutarate. (S)-2-Hydroxyglutarate + Quinone <=> 2-Oxoglutarate + Hydroquinone (R12217, EC 1.1.5.13). Catalysed by (S)-2-hydroxyglutarate dehydrogenase: lhgO (RI060_22560).
7) From the product of step 4: Glutarate <=> Glutaryl-CoA. Reaction R13035. No gene is listed for this step.
8) Glutaryl-CoA <=> Crotonoyl-CoA. Glutaryl-CoA + Electron-transferring flavoprotein <=> Crotonoyl-CoA + Reduced electron-transferring flavoprotein + CO2 (R02488, EC 1.3.8.6). Catalysed by glutaryl-CoA dehydrogenase: RI060_01670, RI060_33645, RI060_37180.
9) Crotonoyl-CoA <=> (S)-3-Hydroxybutanoyl-CoA. (S)-3-Hydroxybutanoyl-CoA <=> Crotonoyl-CoA + H2O (R03026, EC 4.2.1.17). Catalysed by enoyl-CoA hydratase: RI060_12320; 3-hydroxyacyl-CoA dehydrogenase / enoyl-CoA hydratase / 3-hydroxybutyryl-CoA epimerase: RI060_05910.
10) (S)-3-Hydroxybutanoyl-CoA <=> Acetoacetyl-CoA. (S)-3-Hydroxybutanoyl-CoA + NAD+ <=> Acetoacetyl-CoA + NADH + H+ (R01975, EC 1.1.1.35). Catalysed by 3-hydroxyacyl-CoA dehydrogenase / enoyl-CoA hydratase / 3-hydroxybutyryl-CoA epimerase: RI060_05910.
11) Acetoacetyl-CoA <=> Acetyl-CoA. 2 Acetyl-CoA <=> CoA + Acetoacetyl-CoA (R00238, EC 2.3.1.16, 2.3.1.9). Catalysed by acetyl-CoA C-acetyltransferase: RI060_03550, RI060_05915, RI060_12670, RI060_17305, RI060_25340, RI060_29990, RI060_31895, RI060_39940, RI060_40560; acetyl-CoA acyltransferase: RI060_03550, RI060_29990, RI060_31895, RI060_09455, RI060_35940.

Phenylacetate degradation, phenylaxetate => acetyl-CoA/succinyl-CoA (module M00878, partly present):
1) Phenylacetic acid <=> Phenylacetyl-CoA. ATP + Phenylacetic acid + CoA <=> AMP + Diphosphate + Phenylacetyl-CoA (R02539, EC 6.2.1.30). Catalysed by phenylacetate-CoA ligase: paaK (RI060_39530).
2) Phenylacetyl-CoA <=> 2-(1,2-Epoxy-1,2-dihydrophenyl)acetyl-CoA. Phenylacetyl-CoA + Oxygen + NADPH + H+ <=> 2-(1,2-Epoxy-1,2-dihydrophenyl)acetyl-CoA + H2O + NADP+ (R09838, EC 1.14.13.149). Catalysed by ring-1,2-phenylacetyl-CoA epoxidase subunit PaaA: paaA (RI060_39540); ring-1,2-phenylacetyl-CoA epoxidase subunit PaaB: paaB (RI060_39545); ring-1,2-phenylacetyl-CoA epoxidase subunit PaaC: paaC (RI060_39550); ring-1,2-phenylacetyl-CoA epoxidase subunit PaaD: paaD (RI060_39555); ring-1,2-phenylacetyl-CoA epoxidase subunit PaaE: paaE (RI060_39560).
3) 2-(1,2-Epoxy-1,2-dihydrophenyl)acetyl-CoA <=> 2-Oxepin-2(3H)-ylideneacetyl-CoA (R09837, EC 5.3.3.18). Catalysed by 2-(1,2-epoxy-1,2-dihydrophenyl)acetyl-CoA isomerase: RI060_14070, RI060_24095, RI060_40095.
4) 2-Oxepin-2(3H)-ylideneacetyl-CoA <=> 3-Oxo-5,6-dehydrosuberyl-CoA semialdehyde. Reaction R09836. No gene is listed for this step.
5) 3-Oxo-5,6-dehydrosuberyl-CoA semialdehyde <=> 3-Oxo-5,6-dehydrosuberyl-CoA. Reaction R09820. No gene is listed for this step.
6) 3-Oxo-5,6-dehydrosuberyl-CoA <=> 5-Carboxy-2-pentenoyl-CoA. 3-Oxo-5,6-dehydrosuberyl-CoA + CoA <=> 5-Carboxy-2-pentenoyl-CoA + Acetyl-CoA (R09839, EC 2.3.1.223). Catalysed by 2-(1,2-epoxy-1,2-dihydrophenyl)acetyl-CoA isomerase: RI060_14070, RI060_24095, RI060_40095.
7) 5-Carboxy-2-pentenoyl-CoA <=> (3S)-3-Hydroxyadipyl-CoA. 5-Carboxy-2-pentenoyl-CoA + H2O <=> (3S)-3-Hydroxyadipyl-CoA (R06942, EC 4.2.1.17). Catalysed by enoyl-CoA hydratase: RI060_12320; 3-hydroxyacyl-CoA dehydrogenase / enoyl-CoA hydratase / 3-hydroxybutyryl-CoA epimerase: RI060_05910.
8) (3S)-3-Hydroxyadipyl-CoA <=> 3-Oxoadipyl-CoA. (3S)-3-Hydroxyadipyl-CoA + NAD+ <=> 3-Oxoadipyl-CoA + NADH + H+ (R06941, EC 1.1.1.157, 1.1.1.35). Catalysed by 3-hydroxybutyryl-CoA dehydrogenase: RI060_01655, RI060_07345, RI060_12740, RI060_20685, RI060_34505, RI060_39925; 3-hydroxyacyl-CoA dehydrogenase / enoyl-CoA hydratase / 3-hydroxybutyryl-CoA epimerase: RI060_05910.
9) 3-Oxoadipyl-CoA <=> Succinyl-CoA. Succinyl-CoA + Acetyl-CoA <=> CoA + 3-Oxoadipyl-CoA (R00829, EC 2.3.1.16). Catalysed by acetyl-CoA acyltransferase: RI060_03550, RI060_29990, RI060_31895, RI060_09455, RI060_35940.

F420 biosynthesis, archaea (module M00378, partly present):
1) 5-Amino-6-(1-D-ribitylamino)uracil <=> 5-Amino-5-(4-hydroxybenzyl)-6-(D-ribitylimino)-5,6-dihydrouracil. 5-Amino-6-(1-D-ribitylamino)uracil + L-Tyrosine + S-Adenosyl-L-methionine <=> 5-Amino-5-(4-hydroxybenzyl)-6-(D-ribitylimino)-5,6-dihydrouracil + Iminoglycine + L-Methionine + 5'-Deoxyadenosine (R12161, EC 2.5.1.147). Catalysed by FO synthase: RI060_24320.
2) 5-Amino-5-(4-hydroxybenzyl)-6-(D-ribitylimino)-5,6-dihydrouracil <=> 7,8-Didemethyl-8-hydroxy-5-deazariboflavin. 5-Amino-5-(4-hydroxybenzyl)-6-(D-ribitylimino)-5,6-dihydrouracil + S-Adenosyl-L-methionine <=> 7,8-Didemethyl-8-hydroxy-5-deazariboflavin + Ammonia + L-Methionine + 5'-Deoxyadenosine (R12162, EC 4.3.1.32). Catalysed by FO synthase: RI060_24320.
3) New starting compound: (2S)-2-Phospholactate <=> (2S)-Lactyl-2-diphospho-5'-guanosine. (2S)-2-Phospholactate + GTP <=> (2S)-Lactyl-2-diphospho-5'-guanosine + Diphosphate (R09397, EC 2.7.7.68). Catalysed by 2-phospho-L-lactate/phosphoenolpyruvate guanylyltransferase: cofC (RI060_11715).
4) (2S)-Lactyl-2-diphospho-5'-guanosine + 7,8-Didemethyl-8-hydroxy-5-deazariboflavin <=> Coenzyme F420-0. 7,8-Didemethyl-8-hydroxy-5-deazariboflavin + (2S)-Lactyl-2-diphospho-5'-guanosine <=> Coenzyme F420-0 + GMP (R09398, EC 2.7.8.28). Catalysed by LPPG:FO 2-phospho-L-lactate transferase: cofD (RI060_25610).
5) Coenzyme F420-0 <=> Coenzyme F420-1. Coenzyme F420-0 + GTP + L-Glutamate <=> Coenzyme F420-1 + GDP + Orthophosphate (R09399, EC 6.3.2.31). Catalysed by dehydro coenzyme F420 reductase / coenzyme F420-0:L-glutamate ligase / coenzyme F420-1:gamma-L-glutamate ligase: RI060_25605.
6) Coenzyme F420-1 <=> Coenzyme F420. Coenzyme F420-1 + GTP + L-Glutamate <=> Coenzyme F420 + GDP + Orthophosphate (R09400, EC 6.3.2.34). Catalysed by dehydro coenzyme F420 reductase / coenzyme F420-0:L-glutamate ligase / coenzyme F420-1:gamma-L-glutamate ligase: RI060_25605.

Xylene degradation, xylene => methylbenzoate (module M00537, partly present):
1) p-Xylene <=> 4-Methylbenzyl alcohol. Reaction R05288. No gene is listed for this step.
2) 4-Methylbenzyl alcohol <=> p-Tolualdehyde. 4-Methylbenzyl alcohol + NAD+ <=> p-Tolualdehyde + NADH + H+ (R05282, EC 1.1.1.90). Catalysed by aryl-alcohol dehydrogenase: RI060_02715.
3) p-Tolualdehyde <=> Toluate. p-Tolualdehyde + NADP+ + H2O <=> Toluate + NADPH + H+ (R05289, EC 1.2.1.28). Catalysed by benzaldehyde dehydrogenase (NAD): RI060_03690, RI060_03900.
4) New starting compound: o-Xylene <=> 2-Methylbenzyl alcohol. Reaction R05442. No gene is listed for this step.
5) 2-Methylbenzyl alcohol <=> 2-Methylbenzaldehyde. 2-Methylbenzyl alcohol + NAD+ <=> 2-Methylbenzaldehyde + NADH + H+ (R05348, EC 1.1.1.90). Catalysed by aryl-alcohol dehydrogenase: RI060_02715.
6) 2-Methylbenzaldehyde <=> o-Toluate. 2-Methylbenzaldehyde + NADP+ + H2O <=> o-Toluate + NADPH + H+ (R05663, EC 1.2.1.28). Catalysed by benzaldehyde dehydrogenase (NAD): RI060_03690, RI060_03900.
7) New starting compound: m-Xylene <=> 3-Methylbenzyl alcohol. Reaction R05443. No gene is listed for this step.
8) 3-Methylbenzyl alcohol <=> 3-Methylbenzaldehyde. 3-Methylbenzyl alcohol + NAD+ <=> 3-Methylbenzaldehyde + NADH + H+ (R05347, EC 1.1.1.90). Catalysed by aryl-alcohol dehydrogenase: RI060_02715.
9) 3-Methylbenzaldehyde <=> m-Methylbenzoate. 3-Methylbenzaldehyde + NADP+ + H2O <=> m-Methylbenzoate + NADPH + H+ (R05664, EC 1.2.1.28). Catalysed by benzaldehyde dehydrogenase (NAD): RI060_03690, RI060_03900.

Semi-phosphorylative Entner-Doudoroff pathway, gluconate => glycerate-3P (module M00308, partly present):
1) D-Gluconic acid <=> 2-Dehydro-3-deoxy-D-gluconate. Reaction R01538. No gene is listed for this step.
2) 2-Dehydro-3-deoxy-D-gluconate <=> 2-Dehydro-3-deoxy-6-phospho-D-gluconate. ATP + 2-Dehydro-3-deoxy-D-gluconate <=> ADP + 2-Dehydro-3-deoxy-6-phospho-D-gluconate (R01541, EC 2.7.1.45). Catalysed by 2-dehydro-3-deoxygluconokinase: RI060_14810, RI060_28890, RI060_39315.
3) 2-Dehydro-3-deoxy-6-phospho-D-gluconate <=> D-Glyceraldehyde 3-phosphate + Pyruvate (R05605, EC 4.1.2.14). Catalysed by 2-dehydro-3-deoxyphosphogluconate aldolase / (4S)-4-hydroxy-2-oxoglutarate aldolase: eda (RI060_10680), eda (RI060_30180), RI060_39310.
4) D-Glyceraldehyde 3-phosphate <=> 3-Phospho-D-glyceroyl phosphate. Reaction R01061 (RI060_01070, gap), as in step 3 of module M00165.
5) 3-Phospho-D-glyceroyl phosphate <=> 3-Phospho-D-glycerate. Reaction R01512 (RI060_32425), as in step 2 of module M00165.

Assimilatory nitrate reduction, nitrate => ammonia (module M00531, partly present):
1) Nitrate <=> Nitrite. Nitrite + Acceptor + H2O <=> Nitrate + Reduced acceptor (R00798, EC 1.7.99.-). Catalysed by assimilatory nitrate reductase electron transfer subunit: RI060_28820; assimilatory nitrate reductase catalytic subunit: RI060_28895.
2) Nitrite <=> Ammonia. Ammonia + 3 NAD+ + 2 H2O <=> Nitrite + 3 NADH + 3 H+ (R00787, EC 1.7.1.15). Catalysed by nitrite reductase (NADH) large subunit: nirB (RI060_28815); nitrite reductase (NADH) small subunit: nirD (RI060_28810).

Toluene degradation, toluene => benzoate (module M00538, partly present):
1) Toluene <=> Benzyl alcohol. Reaction R02550. No gene is listed for this step.
2) Benzyl alcohol <=> Benzaldehyde. Benzyl alcohol + NAD+ <=> Benzaldehyde + NADH + H+ (R01763, EC 1.1.1.90). Catalysed by aryl-alcohol dehydrogenase: RI060_02715.
3) Benzaldehyde <=> Benzoate. Benzaldehyde + NAD+ + H2O <=> Benzoate + NADH + H+ (R01419, EC 1.2.1.28). Catalysed by benzaldehyde dehydrogenase (NAD): RI060_03690, RI060_03900.

Further reactions:
- Acetyl-CoA <=> Malonyl-CoA. ATP + Acetyl-CoA + HCO3- <=> ADP + Orthophosphate + Malonyl-CoA (R00742, EC 6.4.1.2). Catalysed by acetyl-CoA/propionyl-CoA/long-chain acyl-CoA carboxylase, biotin carboxylase, biotin carboxyl carrier protein: RI060_15075.
- 3-Hydroxypropionyl-CoA <=> Propenoyl-CoA. 3-Hydroxypropionyl-CoA <=> Propenoyl-CoA + H2O (R03045, EC 4.2.1.17). Catalysed by enoyl-CoA hydratase: RI060_12320; 3-hydroxyacyl-CoA dehydrogenase / enoyl-CoA hydratase / 3-hydroxybutyryl-CoA epimerase: RI060_05910.
- Propanoyl-CoA <=> (S)-Methylmalonyl-CoA. ATP + Propanoyl-CoA + HCO3- <=> ADP + Orthophosphate + (S)-Methylmalonyl-CoA (R01859, EC 6.4.1.3). Catalysed by propionyl-CoA carboxylase alpha subunit: RI060_23885; propionyl-CoA carboxylase beta subunit: RI060_01885, RI060_15050; acetyl-CoA/propionyl-CoA/long-chain acyl-CoA carboxylase, biotin carboxylase, biotin carboxyl carrier protein: RI060_15075; acyl-CoA carboxylase epsilon subunit: RI060_15055.
- (S)-Methylmalonyl-CoA <=> (R)-Methylmalonyl-CoA. (R)-Methylmalonyl-CoA <=> (S)-Methylmalonyl-CoA (R02765, EC 5.1.99.1). Catalysed by methylmalonyl-CoA/ethylmalonyl-CoA epimerase: mce (RI060_12675).
- (R)-Methylmalonyl-CoA <=> Succinyl-CoA (R00833, EC 5.4.99.2). Catalysed by methylmalonyl-CoA mutase: RI060_08135, scpA (RI060_08140); methylmalonyl-CoA mutase, N-terminal domain: RI060_15335.
- (2S)-Ethylmalonyl-CoA <=> (2R)-Ethylmalonyl-CoA (R09979, EC 5.1.99.1). Catalysed by methylmalonyl-CoA/ethylmalonyl-CoA epimerase: mce.
- (2R)-Ethylmalonyl-CoA <=> (2S)-Methylsuccinyl-CoA (R09292, EC 5.4.99.63). Catalysed by ethylmalonyl-CoA mutase: RI060_07360.
- Oxaloacetate + Acetyl-CoA <=> Citrate. Citrate + CoA <=> Acetyl-CoA + H2O + Oxaloacetate (R00351, EC 2.3.3.1). Catalysed by citrate synthase: RI060_10435, RI060_10440, RI060_23915, RI060_27225.
- Isocitrate <=> Oxalosuccinate. Isocitrate + NADP+ <=> Oxalosuccinate + NADPH + H+ (R01899, EC 1.1.1.42). Catalysed by isocitrate dehydrogenase: RI060_05115.
- Oxalosuccinate <=> 2-Oxoglutarate. Oxalosuccinate <=> 2-Oxoglutarate + CO2 (R00268, EC 1.1.1.42). Catalysed by isocitrate dehydrogenase: RI060_05115.
- 2-Oxoglutarate <=> L-Glutamate. L-Glutamate + NADP+ + H2O <=> 2-Oxoglutarate + Ammonia + NADPH + H+ (R00248, EC 1.4.1.13, 1.4.1.3). Catalysed by glutamate dehydrogenase (NAD(P)+): RI060_05675; glutamate synthase (NADPH) large chain: gltB (RI060_31835); glutamate synthase (NADPH) small chain: RI060_31840, RI060_32225.
- Glycine <=> L-Serine. 5,10-Methylenetetrahydrofolate + Glycine + H2O <=> Tetrahydrofolate + L-Serine (R00945, EC 2.1.2.1). Catalysed by glycine hydroxymethyltransferase: glyA (RI060_12220), glyA (RI060_12845), RI060_15500, glyA (RI060_39040).
- Hydroxypyruvate <=> D-Glycerate. D-Glycerate + NAD+ <=> Hydroxypyruvate + NADH + H+ (R01388, EC 1.1.1.81). Catalysed by glyoxylate/hydroxypyruvate/2-ketogluconate reductase: RI060_03280.
- D-Glycerate <=> 2-Phospho-D-glycerate. D-Glycerate + ATP <=> 2-Phospho-D-glycerate + ADP (R08572, EC 2.7.1.165). Catalysed by glycerate 2-kinase: RI060_07390, RI060_31210.
- 2-Phospho-D-glycerate <=> Phosphoenolpyruvate. 2-Phospho-D-glycerate <=> Phosphoenolpyruvate + H2O (R00658, EC 4.2.1.11). Catalysed by enolase 1/2/3: eno (RI060_01630), eno (RI060_25270).
- trans-Cinnamate <=> cis-3-(3-Carboxyethenyl)-3,5-cyclohexadiene-1,2-diol. trans-Cinnamate + Oxygen + NADH + H+ <=> cis-3-(3-Carboxyethenyl)-3,5-cyclohexadiene-1,2-diol + NAD+ (R06783, EC 1.14.12.19). Catalysed by 3-phenylpropionate/trans-cinnamate dioxygenase ferredoxin reductase component: RI060_28935, RI060_31415; 3-phenylpropionate/trans-cinnamate dioxygenase ferredoxin component: RI060_32590, RI060_38985.
